One subsystem of KBase model GCF_000525675.1, a genome-scale metabolic model of Bdellovibrio bacteriovorus W: 21 reactions and 15 genes.
The model file names no subsystems; reactions are grouped by the subsystem or pathway that their identifiers have in BiGG, VMH, KEGG or MetaCyc, so a group may be only a fragment of its pathway.

1. (2S,3S)-3-hydroxy-2-methylbutanoyl-CoA:NAD+ oxidoreductase, EC 1.1.1.178, 1.1.1.35
   NAD + 2-methyl-3-hydroxy-butyryl-CoA <-> NADH + H+ + 2-Methylacetoacetyl-CoA  (cytosol)
   Genes: BDW_RS06705

2. acetyl-CoA:propanoyl-CoA 2-C-acetyltransferase, EC 2.3.1.16, 2.3.1.9
   Acetyl-CoA + Propionyl-CoA <-> CoA + 2-Methylacetoacetyl-CoA  (cytosol)
   Genes: BDW_RS06700 and BDW_RS01470 and BDW_RS07010 and BDW_RS07090

3. 2-methylpropanoyl-CoA:enzyme N6-(dihydrolipoyl)lysine S-(2-methylpropanoyl)transferase, EC 2.3.1.168
   Dihydrolipoamide + Isobutyryl-CoA <-> CoA + S-(2-Methylpropionyl)-dihydrolipoamide  (cytosol)
   Genes: BDW_RS02660

4. rxn07431, EC 1.2.4.4
   Lipoamide + 2-Methyl-1-hydroxypropyl-TPP <-> TPP + S-(2-Methylpropionyl)-dihydrolipoamide  (cytosol)
   Genes: BDW_RS03320 and BDW_RS03315

5. rxn07434, EC 1.2.4.4
   TPP + H+ + 3MOP <-> CO2 + 2-Methyl-1-hydroxybutyl-TPP  (cytosol)
   Genes: BDW_RS03320 and BDW_RS03315

6. rxn07435, EC 1.2.4.4
   Lipoamide + 2-Methyl-1-hydroxybutyl-TPP <-> TPP + S-(2-Methylbutanoyl)-dihydrolipoamide-E  (cytosol)
   Genes: BDW_RS03320 and BDW_RS03315

7. rxn07433, EC 1.2.4.4
   Lipoamide + 3-Methyl-1-hydroxybutyl-TPP <-> TPP + S-(3-Methylbutanoyl)-dihydrolipoamide-E  (cytosol)
   Genes: BDW_RS03320 and BDW_RS03315

8. rxn07430, EC 1.2.4.4
   TPP + H+ + 3-Methyl-2-oxobutanoate -> CO2 + 2-Methyl-1-hydroxypropyl-TPP  (cytosol)
   Genes: BDW_RS03320 and BDW_RS03315

9. rxn07432, EC 1.2.4.4
   TPP + H+ + 4MOP <-> CO2 + 3-Methyl-1-hydroxybutyl-TPP  (cytosol)
   Genes: BDW_RS03320 and BDW_RS03315

10. 3-methylbutanoyl-CoA:enzyme N6-(dihydrolipoyl)lysine S-(3-methylbutanoyl)transferase, EC 2.3.1.168
   Dihydrolipoamide + Isovaleryl-CoA <-> CoA + S-(3-Methylbutanoyl)-dihydrolipoamide-E  (cytosol)
   Genes: BDW_RS02660

11. (S)-2-methylbutanoyl-CoA:enzyme N6-(dihydrolipoyl)lysine S-(2-methylbutanoyl)transferase, EC 2.3.1.168
   Dihydrolipoamide + 2-Methylbutyryl-CoA <-> CoA + S-(2-Methylbutanoyl)-dihydrolipoamide-E  (cytosol)
   Genes: BDW_RS02660

12. (S)-3-Hydroxy-3-methylglutaryl-CoA hydro-lyase (trans-3-methylglutaconyl-CoA-forming), EC 4.2.1.18
   HMG-CoA <-> H2O + 3-Methylglutaconyl-CoA  (cytosol)
   Genes: BDW_RS12970

13. 3-Methylcrotonoyl-CoA:carbon-dioxide ligase (ADP-forming), EC 6.4.1.4
   ATP + H2CO3 + Dimethylacryloyl-CoA <-> ADP + Phosphate + H+ + 3-Methylglutaconyl-CoA  (cytosol)
   Genes: BDW_RS12965 or BDW_RS12975

14. L-Isoleucine:2-oxoglutarate aminotransferase, EC 2.6.1.42
   2-Oxoglutarate + L-Isoleucine <-> L-Glutamate + 3MOP  (cytosol)
   Genes: BDW_RS11730

15. L-Valine:2-oxoglutarate aminotransferase, EC 2.6.1.42, 2.6.1.6
   2-Oxoglutarate + L-Valine <-> L-Glutamate + 3-Methyl-2-oxobutanoate  (cytosol)
   Genes: BDW_RS11730

16. L-Leucine:2-oxoglutarate aminotransferase, EC 2.6.1.42, 2.6.1.6, 2.6.1.67
   2-Oxoglutarate + L-Leucine <-> L-Glutamate + 4MOP  (cytosol)
   Genes: BDW_RS11730

17. (S)-3-Hydroxyisobutyryl-CoA hydro-lyase, EC 4.2.1.17
   H2O + Methacrylyl-CoA <-> (S)-3-Hydroxyisobutyryl-CoA  (cytosol)
   Genes: BDW_RS09535 and BDW_RS06705

18. (2S,3S)-3-Hydroxy-2-methylbutanoyl-CoA hydro-liase, EC 4.2.1.17
   2-methyl-3-hydroxy-butyryl-CoA <-> H2O + Tiglyl-CoA  (cytosol)
   Genes: BDW_RS09535 and BDW_RS06705

19. 3-Methylbutanoyl-CoA:(acceptor) 2,3-oxidoreductase, EC 1.3.8.4, 1.3.99.10, 1.3.99.3
   FADH2 + Dimethylacryloyl-CoA -> FAD + H+ + Isovaleryl-CoA  (cytosol)
   Genes: BDW_RS04085

20. (R)-Methylmalonyl-CoA CoA-carbonylmutase, EC 5.4.99.2
   L-methylmalonyl-CoA <-> Succinyl-CoA  (cytosol)
   Genes: BDW_RS08035

21. Methylmalonyl-CoA epimerase, EC 5.1.99.1
   L-methylmalonyl-CoA -> D-methylmalonyl-CoA  (cytosol)

Genes: BDW_RS03320, BDW_RS03315, BDW_RS06705, BDW_RS02660, BDW_RS12970, BDW_RS11730, BDW_RS09535, BDW_RS04085, BDW_RS08035, BDW_RS12965, BDW_RS12975, BDW_RS06700, BDW_RS01470, BDW_RS07010, BDW_RS07090

Subsystem: Valine, leucine and isoleucine degradation